Organism: Saccharomyces cerevisiae S288C
Source: YMDB

Reactions of these enzymes among the pathway's metabolites:
1. DG(12:0/20:1(13Z)/0:0) + Cytidine triphosphate => PA(12:0/20:1(13Z)) + Hydrogen Ion + CDP; enzyme: CTP-dependent diacylglycerol kinase 1 (DGK1)
2. PA(12:0/20:1(13Z)) + Water => DG(12:0/20:1(13Z)/0:0) + Phosphate; enzyme: Phosphatidic acid phosphohydrolase 1 (PAH1)
3. DG(12:0/20:1(13Z)/0:0) + water => hydron + Palmitic acid + MG(14:1(9Z)/0:0/0:0); enzyme: Lipase 3 (TGL3)
4. MG(14:1(9Z)/0:0/0:0) + water => Palmitic acid + hydron + Glycerol; enzyme: Monoglyceride lipase (YJU3)

Proteins:
Diacylglycerol O-acyltransferase 1 (DGA1, YOR245C, Q08650); Probable 1-acyl-sn-glycerol-3-phosphate acyltransferase (SLC1, YDL052C, P33333); Glycerol-3-phosphate O-acyltransferase 1 (GPT1, YBL011W, P32784); Glycerol-3-phosphate O-acyltransferase 2 (GPT2, YKR067W, P36148); Lysophospholipid acyltransferase (ALE1, YOR175C, Q08548); CTP-dependent diacylglycerol kinase 1 (DGK1, YOR311C, Q12382); Sterol esterase TGL1 (TGL1, YKL140W, P34163); Lipase 2 (TGL2, YDR058C, P54857); Lipase 3 (TGL3, YMR313C, P40308); Lipase 5 (TGL5, YOR081C, Q12043); Lipase 4 (TGL4, YKR089C, P36165); Monoglyceride lipase (YJU3, YKL094W, P28321); Phosphatidic acid phosphohydrolase 1 (PAH1, YMR165C, P32567); Lysophosphatidic acid:oleoyl-CoA acyltransferase 1 (LOA1, YPR139C, Q06508)

Metabolites:
Coenzyme A; CDP; Palmitic acid; Glycerol 3-phosphate; Cytidine triphosphate; Glycerol; cerotic acid; hydron; water; phosphate; PA(16:0/16:1(9Z)); DG(12:0/20:1(13Z)/0:0); LPA(12:0/0:0); PA(12:0/20:1(13Z)); TG(12:0/14:1(9Z)/20:1(13Z)); MG(14:1(9Z)/0:0/0:0)

Pathway: Triacylglycerol metabolism TG(12:0/14:1(9Z)/20:1(13Z)) (PW007732)